A KEGG organism pathway
Organism: Streptococcus suis ST3 (serotype 3) (Prokaryotes > Bacteria > Bacilli > Streptococcus)
Derived from the reference map by orthology, which does not show that the pathway is active here.

Reactions
- L-Glutamate => L-Glutamyl 5-phosphate. ATP + L-Glutamate <=> ADP + L-Glutamyl 5-phosphate (R00239, EC 2.7.2.11). Catalysed by glutamate 5-kinase: SSUST3_0729.
- L-Glutamyl 5-phosphate => L-Glutamate 5-semialdehyde. L-Glutamate 5-semialdehyde + Orthophosphate + NADP+ <=> L-Glutamyl 5-phosphate + NADPH + H+ (R03313, EC 1.2.1.41). Catalysed by glutamate-5-semialdehyde dehydrogenase: proA (SSUST3_0730).

The pathway described above: Carbapenem biosynthesis - Streptococcus suis ST3 (serotype 3)
KEGG pathway sst00332
Class: Metabolism > Biosynthesis of other secondary metabolites
